One subsystem of SRR9205841.asm1 (Gibbons-Lab/2021_microbiome_course_data), a genome-scale metabolic model of an organism or community that the file does not name: 5 reactions and 14 genes.
The model file names no subsystems; reactions are grouped by the subsystem or pathway that their identifiers have in BiGG, VMH, KEGG or MetaCyc, so a group may be only a fragment of its pathway.

reaction | equation | compartment | EC | gene rule | PMID
FRD5 | Fumarate + Menaquinol 6 → Menaquinone 6 + Succinate | cytosol | 1.3.99.1 | k141_56_26 | -
2-oxoglutarate synthase (rev) | 2-Oxoglutarate + CoA + Oxidized ferredoxin → H+ + CO2 + Reduced ferredoxin + Succinyl-CoA | cytosol | 1.2.7.3 | k141_13_343 and k141_13_344 | -
Pyruvate carboxylase | ATP + Bicarbonate + Pyruvate → ADP + H+ + Oxaloacetate + Phosphate | cytosol | 6.4.1.1 | k141_13_191 or k141_226_106 or k141_530_7 or k141_530_8 or k141_549_43 or (k141_530_8 and k141_549_43) | -
Pyruvate dehydrogenase (dihydrolipoamide dehydrogenase) reversible | Dihydrolipoamide + NAD+ → H+ + Lipoamide + NADH | cytosol | 1.8.1.4 | k141_120_84 or k141_245_2 or k141_372_94 or k141_437_4 or k141_532_361 | -
Oxoglutarate dehydrogenase (lipoamide) | 2-Oxoglutarate + H+ + Lipoamide ⇌ CO2 + S Succinyldihydrolipoamide | cytosol | 1.2.4.2 | k141_6_50 | -

Genes: k141_6_50, k141_56_26, k141_13_343, k141_13_344, k141_13_191, k141_226_106, k141_530_7, k141_530_8, k141_549_43, k141_120_84, k141_245_2, k141_372_94, k141_437_4, k141_532_361

Subsystem: TCA cycle